# Cardiolipin Biosynthesis CL(i-14:0/16:0/20:0/25:0) (PW237475)

Organism: Homo sapiens
Category: Metabolic

## Summary
Cardiolipin (CL) is an important component of the inner mitochondrial membrane where it constitutes about 20% of the total lipid composition. It is essential for the optimal function of numerous enzymes that are involved in mitochondrial energy metabolism (Wikipedia). Cardiolipin biosynthesis occurs mainly in the mitochondria, but there also exists an alternative synthesis route for CDP-diacylglycerol that takes place in the endoplasmic reticulum. This second route may supplement this pathway. All membrane-localized enzymes are coloured dark green in the image. First, dihydroxyacetone phosphate (or glycerone phosphate) from glycolysis is used by the cytosolic enzyme glycerol-3-phosphate dehydrogenase [NAD(+)] to synthesize sn-glycerol 3-phosphate. Second, the mitochondrial outer membrane enzyme glycerol-3-phosphate acyltransferase esterifies an acyl-group to the sn-1 position of sn-glycerol 3-phosphate to form 1-acyl-sn-glycerol 3-phosphate (lysophosphatidic acid or LPA). Third, the enzyme 1-acyl-sn-glycerol-3-phosphate acyltransferase converts LPA into phosphatidic acid (PA or 1,2-diacyl-sn-glycerol 3-phosphate) by esterifying an acyl-group to the sn-2 position of the glycerol backbone. PA is then transferred to the inner mitochondrial membrane to continue cardiolipin synthesis. Fourth, magnesium-dependent phosphatidate cytidylyltransferase catalyzes the conversion of PA into CDP-diacylglycerol. Fifth, CDP-diacylglycerol--glycerol-3-phosphate 3-phosphatidyltransferase synthesizes phosphatidylglycerophosphate (PGP). Sixth, phosphatidylglycerophosphatase and protein-tyrosine phosphatase dephosphorylates PGP to form phosphatidylglycerol (PG). Last, cardiolipin synthase catalyzes the synthesis of cardiolipin by transferring a phosphatidyl group from a second CDP-diacylglycerol to PG. It requires a divalent metal cation cofactor.

## Reactions among these elements
1. Dihydroxyacetone phosphate + NADH => Glycerol 3-phosphate + NAD; enzyme: Glycerol-3-phosphate dehydrogenase [NAD(+)], cytoplasmic (GPD1)
2. Isotetradecanoyl-CoA + Glycerol 3-phosphate => Coenzyme A + LysoPA(i-14:0/0:0); enzyme: Glycerol-3-phosphate acyltransferase (GPAM)

## Proteins
Glycerol-3-phosphate dehydrogenase [NAD(+)], cytoplasmic (GPD1, P21695); 1-Acyl-sn-glycerol-3-phosphate acyltransferase epsilon (AGPAT5, Q9NUQ2); Phosphatidate cytidylyltransferase 2 (CDS2, O95674); CDP-diacylglycerol--glycerol-3-phosphate 3-phosphatidyltransferase, mitochondrial (PGS1, Q32NB8); Phosphatidylglycerophosphatase and protein-tyrosine phosphatase 1 (PTPMT1, Q8WUK0); Cardiolipin synthase (CRLS1, Q9UJA2); Glycerol-3-phosphate acyltransferase

## Genes in the diagram
GPAM

## Metabolites
CDP-DG(20:0/25:0); Coenzyme A; Cytidine monophosphate; Cytidine triphosphate; Dihydroxyacetone phosphate; Glycerol 3-phosphate; Hydrogen Ion; Isotetradecanoyl-CoA; LysoPA(i-14:0/0:0); NAD; NADH; PG(16:0/16:0); Phosphate; Pyrophosphate; Water

## References
PMID 16678169, PMID 21173190, PMID 22409430, PMID 18238778